Phenylalanine, tyrosine and tryptophan biosynthesis in Lacticaseibacillus rhamnosus
Subsystem of Lactobacillus rhamnosus strain Lrh9 (Tjmoutinho/Lactobacillus), a genome-scale metabolic model of Lacticaseibacillus rhamnosus. It holds 7 reactions and 9 genes.
The model file names no subsystems; reactions are grouped by the subsystem or pathway that their identifiers have in BiGG, VMH, KEGG or MetaCyc, so a group may be only a fragment of its pathway.

1. Shikimate:NADP+ 3-oxidoreductase (rxn01740_c), EC 1.1.1.25, 1.1.1.282
   NADP + Shikimate ⇌ NADPH + H+ + 3-Dehydroshikimate  (cytosol)
   Genes: 47715_._150_._peg_._1383 or 47715_._150_._peg_._1386

2. L-arogenate:2-oxoglutarate aminotransferase (rxn01270_c), EC 2.6.1.57, 2.6.1.78
   Oxaloacetate + Pretyrosine ⇌ L-Aspartate + Prephenate  (cytosol)
   Genes: 47715_._150_._peg_._2651 or 47715_._150_._peg_._2981

3. N-(5-Phospho-D-ribosyl)anthranilate:pyrophosphate phosphoribosyl-transferase (rxn00791_c), EC 2.4.2.18
   Anthranilate + PRPP → PPi + H+ + N-5-phosphoribosyl-anthranilate  (cytosol)
   Genes: 47715_._150_._peg_._418

4. N-(5-Phospho-beta-D-ribosyl)anthranilate ketol-isomerase (rxn02508_c), EC 5.3.1.24
   N-5-phosphoribosyl-anthranilate ⇌ 1-(2-carboxyphenylamino)-1-deoxyribulose 5-phosphate  (cytosol)
   Genes: 47715_._150_._peg_._416

5. 1-(2-Carboxyphenylamino)-1-deoxy-D-ribulose-5-phosphate carboxy-lyase(cyclizing) (rxn02507_c), EC 4.1.1.48
   H+ + 1-(2-carboxyphenylamino)-1-deoxyribulose 5-phosphate → H2O + CO2 + Indoleglycerol phosphate  (cytosol)
   Genes: 47715_._150_._peg_._417

6. (1S,2R)-1-C-(indol-3-yl)glycerol 3-phosphate D-glyceraldehyde-3-phosphate-lyase (rxn01682_c), EC 4.1.2.8, 4.2.1.20
   Indoleglycerol phosphate ⇌ Glyceraldehyde3-phosphate + indol  (cytosol)
   Genes: 47715_._150_._peg_._414 and 47715_._150_._peg_._415

7. L-serine hydro-lyase (adding indole; L-tryptophan-forming) (rxn00474_c), EC 4.2.1.122, 4.2.1.20
   L-Serine + indol → H2O + L-Tryptophan  (cytosol)
   Genes: 47715_._150_._peg_._414 and 47715_._150_._peg_._415